One subsystem of SRR9220386.asm1 (Gibbons-Lab/2021_microbiome_course_data), a genome-scale metabolic model of an organism or community that the file does not name: 19 reactions and 27 genes.
The model file names no subsystems; reactions are grouped by the subsystem or pathway that their identifiers have in BiGG, VMH, KEGG or MetaCyc, so a group may be only a fragment of its pathway.

1. AADb
   Acetate + ATP <=> Acetyl-adenylate + Diphosphate  (cytosol)
   Genes: k141_36_115

2. AADa
   Acetyl-adenylate + CoA <=> Acetyl-CoA + AMP  (cytosol)
   Genes: k141_36_115

3. Acetaldehyde dehydrogenase (acetylating), EC 1.2.1.10
   Acetaldehyde + CoA + NAD+ <=> Acetyl-CoA + H+ + NADH  (cytosol)
   Genes: k141_2_55

4. Phosphotransacetylase, EC 2.3.1.8
   Acetyl-CoA + Phosphate <=> Acetyl phosphate + CoA  (cytosol)
   Genes: k141_22_47

5. Acetate kinase, EC 2.7.2.1, 2.7.2.15
   Acetate + ATP <=> Acetyl phosphate + ADP  (cytosol)
   Genes: k141_59_3

6. 2-alpha-Hydroxyethylthiamine diphosphate lipoamide
   Hydroxy ethyl Thiamin diphosphate + Lipoamide <=> S-Acetyldihydrolipoamide + Thiamine diphosphate  (cytosol)
   Genes: k141_61_48 or (k141_61_47 and k141_61_48)

7. Acetyl-CoA synthetase, EC 6.2.1.1
   Acetate + ATP + CoA => Acetyl-CoA + AMP + Diphosphate  (cytosol)
   Genes: k141_36_115 or k141_55_186

8. Aldose reductase (acetol)
   Acetol cytosol + H+ + NADPH => (S)-Propane-1,2-diol + NADP+  (cytosol)
   Genes: k141_1_122 or k141_20_113 or k141_2_55

9. L LACD
   2 Ferricytochrome c C42H52FeN8O6S2 + L-Lactate => 2 Ferrocytochrome c C42H53FeN8O6S2 + Pyruvate  (cytosol)
   Genes: k141_10_30

10. D-lactate dehydrogenase, EC 1.1.1.28
   D-Lactate + NAD+ <=> H+ + NADH + Pyruvate  (cytosol)
   Genes: k141_9_13

11. Pyruvate formate lyase, EC 2.3.1.54
   CoA + Pyruvate => Acetyl-CoA + Formate  (cytosol)
   Genes: k141_20_34 or k141_20_35 or (k141_20_34 and k141_20_35)

12. Pyruvate flavodoxin oxidoreductase, EC 1.2.7.-, 1.2.7.1
   CoA + Flavodoxin (oxidized) - obsolete + H+ + Pyruvate => Acetyl-CoA + CO2 + Flavodoxin (reduced) - obsolete  (cytosol)
   Genes: k141_16_3

13. Pyruvate oxidase
   H+ + O2 + Phosphate + Pyruvate => Acetyl phosphate + CO2 + Hydrogen peroxide  (cytosol)
   Genes: k141_42_160

14. Lactate racemase, EC 5.1.2.1
   L-Lactate <=> D-Lactate  (cytosol)
   Genes: k141_6_13

15. Sodium transport out via ABC system, EC 3.6.3.15, 3.6.3.7
   ATP [cytosol] + H2O [cytosol] + Sodium [cytosol] => ADP [cytosol] + H+ [cytosol] + Sodium [extracellular space] + Phosphate [cytosol]
   Genes: k141_10_43 or (k141_10_48 and k141_10_51 and k141_10_52 and k141_10_53 and k141_10_54)

16. Alcohol dehydrogenase  reverse rxn  acetaldehyde   ethanol, EC 1.1.1.1, 1.1.1.71
   Acetaldehyde + H+ + NADH <=> Ethanol + NAD+  (cytosol)
   Genes: k141_22_65 or k141_2_21

17. Alcohol dehydrogenase (ethanol), EC 1.1.1.1, 1.1.1.71
   Ethanol + NAD+ <=> Acetaldehyde + H+ + NADH  (cytosol)
   Genes: k141_2_55 or k141_33_45

18. MLG
   Reduced glutathione + H+ + Methylglyoxal => S-lactoyl-glutathione  (cytosol)
   Genes: k141_10_56

19. SLGH
   H2O + S-lactoyl-glutathione => Reduced glutathione + 2 H+ + D-Lactate  (cytosol)
   Genes: k141_32_32

Genes: k141_36_115, k141_2_55, k141_59_3, k141_61_48, k141_61_47, k141_55_186, k141_22_65, k141_2_21, k141_33_45, k141_1_122, k141_20_113, k141_9_13, k141_10_30, k141_6_13, k141_10_56, k141_10_43, k141_10_48, k141_10_51, k141_10_52, k141_10_53, k141_10_54, k141_20_34, k141_20_35, k141_16_3, k141_22_47, k141_42_160, k141_32_32

Subsystem: Pyruvate metabolism